One subsystem of GCA_000742135.1 (dienerlab/2026_strain_course), a genome-scale metabolic model of an organism or community that the file does not name: 6 reactions and 1 gene.

1. ATP:NAD+ 2'-phosphotransferase, EC 2.7.1.23
   ATP + NAD -> H+ + ADP + NADP  (cytosol)
   Genes: KN046818_1_3624
   KEGG R00104; MetaNetX MNXR101882

2. NAD kinase (GTP), EC 2.7.1.23
   NAD + GTP -> H+ + NADP + GDP  (cytosol)
   Genes: KN046818_1_3624

3. NAD kinase (dATP), EC 2.7.1.23
   NAD + dATP -> H+ + NADP + dADP  (cytosol)
   Genes: KN046818_1_3624

4. NAD kinase (dGTP), EC 2.7.1.23
   NAD + dGTP -> H+ + NADP + dGDP  (cytosol)
   Genes: KN046818_1_3624

5. NAD kinase (dCTP), EC 2.7.1.23
   NAD + dCTP -> H+ + NADP + dCDP  (cytosol)
   Genes: KN046818_1_3624

6. NAD kinase (dTTP), EC 2.7.1.23
   NAD + TTP -> H+ + NADP + dTDP  (cytosol)
   Genes: KN046818_1_3624

Subsystem: PWY-8148